One subsystem of AGORA2 Streptococcus mutans S1B, a genome-scale metabolic model of Streptococcus mutans S1B, version 2.01: 4 reactions and 8 genes.

reaction | equation | compartment | EC | gene rule | PMID
CDP-3,6-dideoxy-D-glucose 2-epimerase | CDP-3,6-dideoxy-D-glucose <=> CDP-3,6-dideoxy-D-mannose | cytosol | - | wecB or SMU102_RS05235 | -
Glucose-1-Phosphate Thymidylyltransferase | dTTP + D-Glucose 1-phosphate + proton => dTDP-glucose(2-) + Diphosphate | cytosol | 2.7.7.24 | rfbA or SMU102_RS05140 | -
DTDPglucose 4, 6-Dehydratase | dTDP-glucose(2-) => dTDP-4-dehydro-6-deoxy-alpha-D-glucose(2-) + Water | cytosol | 4.2.1.46 | WP_002264621.1 or SMU102_RS05150 | -
ATP:D-ribose-5-phosphate 1-phosphotransferase | ATP + alpha-D-Ribose 5-phosphate <=> ADP + proton + D-Ribose 1,5-bisphosphate | cytosol | - | SMU102_RS07245 or I6L88_RS03990 | -

Genes: wecB, SMU102_RS05235, rfbA, SMU102_RS05140, SMU102_RS07245, I6L88_RS03990, WP_002264621.1, SMU102_RS05150

Subsystem: Nucleotide sugar metabolism